One subsystem of AAA278I18Balanced (celawson87/reverseEcology), a genome-scale metabolic model of an organism or community that the file does not name: 3 reactions and 1 gene.

reaction | equation | compartment | EC | gene rule | PMID
L-Leucine:2-oxoglutarate aminotransferase | 2-Oxoglutarate + L-Leucine <-> L-Glutamate + 4MOP | cytoplasm | 2.6.1.42, 2.6.1.6, 2.6.1.67 | kb|g.236175.CDS.19 | -
L-Isoleucine:2-oxoglutarate aminotransferase | 2-Oxoglutarate + L-Isoleucine <-> L-Glutamate + 3MOP | cytoplasm | 2.6.1.42 | kb|g.236175.CDS.19 | -
L-Valine:2-oxoglutarate aminotransferase | L-Valine + 2-Oxoglutarate <-> L-Glutamate + 3-Methyl-2-oxobutanoate | cytoplasm | 2.6.1.42, 2.6.1.6 | kb|g.236175.CDS.19 | -

Subsystem: Alanine biosynthesis|Leucine Biosynthesis|Isoleucine degradation|Aminotransferases:Aromatic Pathway and More, A work in progress|Pyruvate Alanine Serine Interconversions|Dehydrogenase complexes|Branched-Chain Amino Acid Biosynthesis|Leucine Degradation and HMG-CoA Metabolism|Methionine Salvage|Branched chain amino acid degradation regulons|Valine degradation